Cardiolipin Biosynthesis CL(18:4(6Z,9Z,12Z,15Z)/18:1(9Z)/20:2(11Z,14Z)/20:3(11Z,14Z,17Z)) (SMP0297829)

Organism: Mus musculus
Category: Metabolite Pathway / Metabolic

Reactions among these elements
1. Dihydroxyacetone phosphate + NADH => Glycerol 3-phosphate + NAD; catalysed by Glycerol-3-phosphate dehydrogenase [NAD(+)], cytoplasmic (Gpd1)
2. Stearidonoyl-CoA + Glycerol 3-phosphate => Coenzyme A + LysoPA(18:4(6Z,9Z,12Z,15Z)/0:0); catalysed by Glycerol-3-phosphate acyltransferase (Gpam)

Proteins
Glycerol-3-phosphate dehydrogenase [NAD(+)], cytoplasmic (Gpd1, P13707); Glycerol-3-phosphate dehydrogenase [NAD(+)], cytoplasmic (Gpd1, Q5DTS5); 1-Acyl-sn-glycerol-3-phosphate acyltransferase epsilon (Agpat5, Q9D1E8); 1-acyl-sn-glycerol-3-phosphate acyltransferase epsilon (Agpat5, Q8CGN6); Phosphatidate cytidylyltransferase 2 (Cds2, Q99L43); Phosphatidate cytidylyltransferase 2 (Cds2, Q6NSU1); CDP-diacylglycerol--glycerol-3-phosphate 3-phosphatidyltransferase, mitochondrial (Pgs1, Q8BHF7); CDP-diacylglycerol--glycerol-3-phosphate 3-phosphatidyltransferase, mitochondrial (Pgs1, Q8R4R7); Phosphatidylglycerophosphatase and protein-tyrosine phosphatase 1 (Ptpmt1, Q66GT5); Phosphatidylglycerophosphatase and protein-tyrosine phosphatase 1 (Ptpmt1, Q9D622); Glycerol-3-phosphate acyltransferase; Cardiolipin synthase

Genes in the diagram
Gpam, Crls1

Metabolites
Coenzyme A; Cytidine monophosphate; Cytidine triphosphate; Dihydroxyacetone phosphate; Glycerol 3-phosphate; Hydrogen Ion; LysoPA(18:4(6Z,9Z,12Z,15Z)/0:0); NAD; NADH; Oleoyl-CoA; PA(18:4(6Z,9Z,12Z,15Z)/18:1(9Z)); PG(16:0/16:0); Phosphate; Pyrophosphate; Stearidonoyl-CoA; Water

Description
Cardiolipin (CL) is an important component of the inner mitochondrial membrane where it constitutes about 20% of the total lipid composition. It is essential for the optimal function of numerous enzymes that are involved in mitochondrial energy metabolism (Wikipedia). Cardiolipin biosynthesis occurs mainly in the mitochondria, but there also exists an alternative synthesis route for CDP-diacylglycerol that takes place in the endoplasmic reticulum. This second route may supplement this pathway. All membrane-localized enzymes are coloured dark green in the image. First, dihydroxyacetone phosphate (or glycerone phosphate) from glycolysis is used by the cytosolic enzyme glycerol-3-phosphate dehydrogenase [NAD(+)] to synthesize sn-glycerol 3-phosphate. Second, the mitochondrial outer membrane enzyme glycerol-3-phosphate acyltransferase esterifies an acyl-group to the sn-1 position of sn-glycerol 3-phosphate to form 1-acyl-sn-glycerol 3-phosphate (lysophosphatidic acid or LPA). Third, the enzyme 1-acyl-sn-glycerol-3-phosphate acyltransferase converts LPA into phosphatidic acid (PA or 1,2-diacyl-sn-glycerol 3-phosphate) by esterifying an acyl-group to the sn-2 position of the glycerol backbone. PA is then transferred to the inner mitochondrial membrane to continue cardiolipin synthesis. Fourth, magnesium-dependent phosphatidate cytidylyltransferase catalyzes the conversion of PA into CDP-diacylglycerol. Fifth, CDP-diacylglycerol--glycerol-3-phosphate 3-phosphatidyltransferase synthesizes phosphatidylglycerophosphate (PGP). Sixth, phosphatidylglycerophosphatase and protein-tyrosine phosphatase dephosphorylates PGP to form phosphatidylglycerol (PG). Last, cardiolipin synthase catalyzes the synthesis of cardiolipin by transferring a phosphatidyl group from a second CDP-diacylglycerol to PG. It requires a divalent metal cation cofactor.

References
PMID 3027100, PMID 3755721, PMID 3015943, PMID 1721057, PMID 16682971, PMID 16141072